YL31 (AGStecher/OMM12-Resource): formate assimilation into 5,10-methylenetetrahydrofolate
Organism: Flavonifractor plautii
3 reactions and 2 genes.

- ATP + Formate + Tetrahydrofolate → Phosphate + ADP + 10-Formyltetrahydrofolate in the cytosol. Formate:tetrahydrofolate ligase (ADP-forming) (EC 6.3.4.3), encoded by QQR05783_1.
- H2O + 5-10-Methenyltetrahydrofolate ⇌ H+ + 10-Formyltetrahydrofolate in the cytosol. 5,10-Methenyltetrahydrofolate 5-hydrolase(decyclizing) (EC 3.5.4.9), encoded by QQR05780_1.
- NADP + 5-10-Methylenetetrahydrofolate ⇌ NADPH + 5-10-Methenyltetrahydrofolate in the cytosol. 5,10-methylenetetrahydrofolate:NADP+ oxidoreductase (EC 1.5.1.5), encoded by QQR05780_1.